Biosynthesis of amino acids - Borreliella garinii CIP 103362
KEGG pathway bgc01230
Organism: Borreliella garinii CIP 103362 (Prokaryotes > Bacteria > Spirochaetota > Borreliella)
The steps and any description are KEGG's general ones. This genome's genes are matched to them by orthology.
Class: Pathway map

Glycolysis, core module involving three-carbon compounds (module M00002, complete in this genome)
Step 1: Glycerone phosphate <=> D-Glyceraldehyde 3-phosphate. D-Glyceraldehyde 3-phosphate <=> Glycerone phosphate (R01015, EC 5.3.1.1). Catalysed by triosephosphate isomerase (TIM): BLA33_04005.
Step 2: D-Glyceraldehyde 3-phosphate <=> 3-Phospho-D-glyceroyl phosphate. D-Glyceraldehyde 3-phosphate + Orthophosphate + NAD+ <=> 3-Phospho-D-glyceroyl phosphate + NADH + H+ (R01061, EC 1.2.1.12). Catalysed by glyceraldehyde 3-phosphate dehydrogenase (phosphorylating): BLA33_03995.
Step 3: 3-Phospho-D-glyceroyl phosphate <=> 3-Phospho-D-glycerate. ATP + 3-Phospho-D-glycerate <=> ADP + 3-Phospho-D-glyceroyl phosphate (R01512, EC 2.7.2.3). Catalysed by phosphoglycerate kinase: BLA33_04000.
Step 4: 3-Phospho-D-glycerate <=> 2-Phospho-D-glycerate. 2-Phospho-D-glycerate <=> 3-Phospho-D-glycerate (R01518, EC 5.4.2.11). Catalysed by 2,3-bisphosphoglycerate-dependent phosphoglycerate mutase: gpmA (BLA33_00945).
Step 5: 2-Phospho-D-glycerate <=> Phosphoenolpyruvate. 2-Phospho-D-glycerate <=> Phosphoenolpyruvate + H2O (R00658, EC 4.2.1.11). Catalysed by enolase 1/2/3: BLA33_02630.
Step 6: Phosphoenolpyruvate => Pyruvate. ATP + Pyruvate <=> ADP + Phosphoenolpyruvate (R00200, EC 2.7.1.40). Catalysed by pyruvate kinase: BLA33_02575.

Cysteine biosynthesis, methionine => cysteine (module M00609, partly present)
Step 1: L-Methionine => S-Adenosyl-L-methionine. Orthophosphate + Diphosphate + S-Adenosyl-L-methionine <=> ATP + L-Methionine + H2O (R00177, EC 2.5.1.6). Catalysed by S-adenosylmethionine synthetase: BLA33_02440.
Step 2: S-Adenosyl-L-methionine => S-Adenosyl-L-homocysteine. Reaction R10404. No gene is listed for this step.
Step 3: S-Adenosyl-L-homocysteine => S-Ribosyl-L-homocysteine. S-Adenosyl-L-homocysteine + H2O <=> S-Ribosyl-L-homocysteine + Adenine (R00194, EC 3.2.2.9). Catalysed by adenosylhomocysteine nucleosidase: BLA33_01325, BLA33_02445.
Step 4: S-Ribosyl-L-homocysteine => L-Homocysteine. S-Ribosyl-L-homocysteine <=> (S)-4,5-Dihydroxypentane-2,3-dione + L-Homocysteine (R01291, EC 4.4.1.21). Catalysed by S-ribosylhomocysteine lyase: BLA33_02435.
Step 5: L-Homocysteine => L-Cystathionine. Reaction R10305. No gene is listed for this step.
Step 6: L-Cystathionine => L-Cysteine. Reaction R01001. No gene is listed for this step.

Formaldehyde assimilation, ribulose monophosphate pathway (module M00345, partly present)
Step 1: D-Ribulose 5-phosphate + Formaldehyde <=> D-arabino-Hex-3-ulose 6-phosphate. Reaction R05338. No gene is listed for this step.
Step 2: D-arabino-Hex-3-ulose 6-phosphate <=> D-Fructose 6-phosphate. Reaction R05339. No gene is listed for this step.
Step 3: D-Fructose 6-phosphate <=> D-Fructose 1,6-bisphosphate. ATP + D-Fructose 6-phosphate <=> ADP + D-Fructose 1,6-bisphosphate (R00756, EC 2.7.1.11). Catalysed by 6-phosphofructokinase 1: BLA33_00595.
Step 4: D-Fructose 1,6-bisphosphate <=> D-Glyceraldehyde 3-phosphate. D-Fructose 1,6-bisphosphate <=> Glycerone phosphate + D-Glyceraldehyde 3-phosphate (R01068, EC 4.1.2.13). Catalysed by fructose-bisphosphate aldolase, class II: BLA33_02060.

Further reactions
  Carbamoyl phosphate + L-Ornithine => L-Citrulline. Carbamoyl phosphate + L-Ornithine <=> Orthophosphate + L-Citrulline (R01398, EC 2.1.3.3). Catalysed by ornithine carbamoyltransferase: BLA33_00010.
  D-Ribulose 5-phosphate <=> D-Ribose 5-phosphate. D-Ribose 5-phosphate <=> D-Ribulose 5-phosphate (R01056, EC 5.3.1.6). Catalysed by ribose 5-phosphate isomerase A: BLA33_00950.
  D-Ribose 5-phosphate => 5-Phospho-alpha-D-ribose 1-diphosphate. ATP + D-Ribose 5-phosphate <=> AMP + 5-Phospho-alpha-D-ribose 1-diphosphate (R01049, EC 2.7.6.1). Catalysed by ribose-phosphate pyrophosphokinase: BLA33_01555.
  Glycine <=> L-Serine. 5,10-Methylenetetrahydrofolate + Glycine + H2O <=> Tetrahydrofolate + L-Serine (R00945, EC 2.1.2.1). Catalysed by glycine hydroxymethyltransferase: glyA (BLA33_01260).

Modules complete in this genome
  Glycolysis, core module involving three-carbon compounds (M00002)
  PRPP biosynthesis, ribose-5P => PRPP (M00005)
